Glutamate metabolism in Paenibacillus graminis
Subsystem of Paenibacillus_graminis_C4D1M (opencobra/cobratoolbox), a genome-scale metabolic model of Paenibacillus graminis. It holds 11 reactions and 20 genes.

1. 1-pyrroline-5-carboxylate dehydrogenase, EC 1.2.1.88, 1.5.1.12
   2 Water + Nicotinamide adenine dinucleotide + 1-Pyrroline-5-carboxylate -> proton + L-glutamate(1-) + Nicotinamide adenine dinucleotide - reduced  (cytosol)
   Genes: g.1267.peg.3443 or g.1267.peg.52

2. 4-aminobutyrate transaminase
   2-Oxoglutarate + 4-Aminobutanoate <-> L-glutamate(1-) + Succinic semialdehyde  (cytosol)
   Genes: g.1267.peg.2920 or g.1267.peg.3321 or g.1267.peg.2231

3. glutamine synthetase, EC 6.3.1.2
   Ammonium + L-glutamate(1-) + ATP -> proton + ADP + hydrogenphosphate + L-glutamine  (cytosol)
   Genes: g.1267.peg.4941

4. glutaminase, EC 1.4.1.13, 1.4.7.1, 3.5.1.2
   Water + L-glutamine -> Ammonium + L-glutamate(1-)  (cytosol)
   Genes: g.1267.peg.1227 or (g.1267.peg.2847 or g.1267.peg.507 or g.1267.peg.1641)

5. Glutamate Decarboxylase, EC 4.1.1.15
   proton + L-glutamate(1-) -> carbon dioxide + 4-Aminobutanoate  (cytosol)
   Genes: g.1267.peg.1173 or g.1267.peg.1247

6. glutamate dehydrogenase (NAD), EC 1.4.1.2, 1.4.1.3, 1.4.1.4
   Water + L-glutamate(1-) + Nicotinamide adenine dinucleotide -> proton + Ammonium + 2-Oxoglutarate + Nicotinamide adenine dinucleotide - reduced  (cytosol)
   Genes: g.1267.peg.2550

7. D-alanine transaminase, EC 2.6.1.21
   2-Oxoglutarate + D-alanine <-> pyruvate + D-Glutamate  (cytosol)
   Genes: g.1267.peg.916

8. glutamate racemase, EC 5.1.1.3
   D-Glutamate <-> L-glutamate(1-)  (cytosol)
   Genes: (g.1267.peg.2950 or g.1267.peg.4357) or g.1267.peg.3430

9. glutamate dehydrogenase (NADP), EC 1.4.1.13, 1.4.1.3, 1.4.1.4
   Water + Nicotinamide adenine dinucleotide phosphate + L-glutamate(1-) <-> proton + Ammonium + Nicotinamide adenine dinucleotide phosphate - reduced + 2-Oxoglutarate  (cytosol)
   Genes: g.1267.peg.4019

10. L-Glutamate:NADP+ oxidoreductase (transaminating)
   Nicotinamide adenine dinucleotide phosphate + 2 L-glutamate(1-) <-> proton + Nicotinamide adenine dinucleotide phosphate - reduced + 2-Oxoglutarate + L-glutamine  (cytosol)
   Genes: g.1267.peg.5049 and g.1267.peg.5438

11. 1-pyrroline-5-carboxylate dehydrogenase, EC 1.2.1.88, 1.5.1.12
   Water + Nicotinamide adenine dinucleotide + L-Glutamate 5-semialdehyde -> 2 proton + L-glutamate(1-) + Nicotinamide adenine dinucleotide - reduced  (cytosol)
   Genes: g.1267.peg.52 or g.1267.peg.3443